One subsystem of SRR9274669.asm1 (Gibbons-Lab/2021_microbiome_course_data), a genome-scale metabolic model of an organism or community that the file does not name: 52 reactions and 22 genes.
The model file names no subsystems; reactions are grouped by the subsystem or pathway that their identifiers have in BiGG, VMH, KEGG or MetaCyc, so a group may be only a fragment of its pathway.

1. 2-Acetolactate methylmutase
   (S)-2-Acetolactate -> 2-Oxo-3-hydroxyisovalerate  (cytosol)
   Genes: k141_186_16

2. (R)-2,3-Dihydroxy-3-methylbutanoate:NADP+ oxidoreductase
   (R)-2,3-Dihydroxy-3-methylbutanoate + NADP+ <-> 2-Oxo-3-hydroxyisovalerate + H+ + NADPH  (cytosol)
   Genes: k141_186_16

3. 2 methylbutanal dehydrogenase acid forming
   2 methylbutyraldehyde + H2O + NAD+ <-> 2 methyl butanoic acid + 2 H+ + NADH  (cytosol)

4. 2 methylbutanoic acid transport H symport
   2 methyl butanoic acid [cytosol] + H+ [cytosol] <-> 2 methyl butanoic acid [extracellular space] + H+ [extracellular space]

5. Acetolactate synthase, EC 2.2.1.6
   (S)-2-Acetolactate + Thiamine diphosphate <-> Hydroxy ethyl Thiamin diphosphate + Pyruvate  (cytosol)
   Genes: k141_186_13

6. O3-Acetyl-L-serine acetate-lyase (adding hydrogen sulfide)
   O-Acetyl-L-serine + Reduced thioredoxin + Thiosulfate -> Acetate + L-Cysteine + Sulfite + Oxidized thioredoxin + H+  (cytosol)
   Genes: k141_209_148

7. Aspartate transaminase
   2-Oxoglutarate + L-Cysteine -> L-Glutamate + Mercaptopyruvate  (cytosol)
   Genes: k141_55_27

8. Aminopeptidase
   Ala L glu L + H2O <-> L-Alanine + L-Glutamate  (cytosol)
   Genes: k141_137_2

9. L-alanine dehydrogenase, EC 1.4.1.1
   L-Alanine + H2O + NAD+ -> H+ + NADH + Ammonium + Pyruvate  (cytosol)
   Genes: k141_179_42

10. Aminopeptidase
   Ala-Gln + H2O <-> L-Alanine + L-Glutamine  (cytosol)
   Genes: k141_137_2

11. Aminopeptidase
   Ala L asp L + H2O <-> L-Alanine + L-Aspartate  (cytosol)
   Genes: k141_137_2

12. Aminopeptidase
   H2O + H+ + Met L ala L C8H16N2O3S <-> L-Alanine + L-Methionine  (cytosol)
   Genes: k141_137_2

13. Aminopeptidase
   Ala-L-Thr-L + H2O <-> L-Alanine + L-Threonine  (cytosol)
   Genes: k141_137_2

14. Aminopeptidase
   L-alanylglycine + H2O <-> L-Alanine + Glycine  (cytosol)
   Genes: k141_137_2

15. Aminopeptidase
   Ala-Leu + H2O <-> L-Alanine + L-Leucine  (cytosol)
   Genes: k141_137_2

16. Aminopeptidase
   Ala-His + H2O <-> L-Alanine + L-Histidine  (cytosol)
   Genes: k141_137_2

17. Gly-Leu aminopeptidase
   Gly-Leu + H2O <-> Glycine + L-Leucine + H+  (cytosol)
   Genes: k141_137_2

18. Aminopeptidase
   Gly asn L + H2O <-> L-Asparagine + Glycine  (cytosol)
   Genes: k141_137_2

19. Aminopeptidase
   Gly asp L + H2O <-> L-Aspartate + Glycine  (cytosol)
   Genes: k141_137_2

20. Argininosuccinate synthase, reversible
   L-Aspartate + ATP + L-Citrulline -> AMP + N(omega)-(L-Arginino)succinate + Diphosphate + H+  (cytosol)
   Genes: k141_129_20

21. L-Aspartate 2-oxoglutarate aminotransferase
   L-Arogenate + Oxaloacetate <-> L-Aspartate + Prephenate + H+  (cytosol)
   Genes: k141_28_23

22. Aminopeptidase
   Gly-Gln + H2O <-> L-Glutamine + Glycine  (cytosol)
   Genes: k141_137_2

23. Carbamoyl-phosphate synthase (glutamine-hydrolysing)
   2 ATP + L-Glutamine + H2O + Bicarbonate -> 2 ADP + Carbamoyl phosphate + L-Glutamate + 2 H+ + Phosphate  (cytosol)
   Genes: k141_28_12 and k141_28_13

24. Aminopeptidase
   Gly glu L + H2O <-> L-Glutamate + Glycine  (cytosol)
   Genes: k141_137_2

25. Aminopeptidase
   Gly-Met + H2O <-> Glycine + L-Methionine  (cytosol)
   Genes: k141_137_2

26. Gly-Cys aminopeptidase
   Gly-Cys + H2O <-> L-Cysteine + Glycine + H+  (cytosol)
   Genes: k141_137_2

27. Gly-Phe aminopeptidase
   Gly-Phe + H2O <-> Glycine + L-Phenylalanine + H+  (cytosol)
   Genes: k141_137_2

28. Gly-Try aminopeptidase
   Gly-Tyr + H2O <-> Glycine + L-Tyrosine + H+  (cytosol)
   Genes: k141_137_2

29. Aminopeptidase
   Gly pro L C7H12N2O3 + H2O -> Glycine + H+ + L-Proline  (cytosol)
   Genes: k141_137_2

30. Aminopeptidase
   H2O + Lysine-glutamine-glycine tripeptide -> L-Glutamate + Glycine + L-Lysine  (cytosol)
   Genes: k141_137_2

31. Aminopeptidase
   Glycine-glycine-glutamine tripeptide + H2O -> L-Glutamine + 2 Glycine  (cytosol)
   Genes: k141_137_2

32. Aminopeptidase
   H2O + Serine-glutamine-glycine tripeptide -> L-Glutamate + Glycine + L-Serine  (cytosol)
   Genes: k141_137_2

33. Aspartate-semialdehyde dehydrogenase
   4-Phospho-L-aspartate + NADPH + H+ <-> L-Aspartate 4-semialdehyde + NADP+ + Phosphate  (cytosol)
   Genes: k141_247_75

34. Carboxyspermidine dehydrogenase, EC 1.5.1.43
   L-Aspartate 4-semialdehyde + H+ + NADPH + Putrescine -> Carboxyspermidine + H2O + NADP+  (cytosol)
   Genes: k141_41_7

35. Carboxynorspermidine decarboxylase, EC 4.1.1.96
   Carboxyspermidine + H+ -> CO2 + Spermidine  (cytosol)
   Genes: k141_190_53

36. 3-deoxy-D-arabino-heptulosonate 7-phosphate synthetase
   D-Erythrose 4-phosphate + H2O + Phosphoenolpyruvate -> 2-Dehydro-3-deoxy-D-arabino-heptonate 7-phosphate + Phosphate  (cytosol)
   Genes: k141_101_46

37. Homocitrate synthase
   Acetyl-CoA + 2-Oxoglutarate + H2O + 2 H+ -> CoA + 2 Hydroxybutane 1 2 4 tricarboxylate C7H7O7  (cytosol)
   Genes: k141_249_2 or k141_249_5

38. 3-isopropylmalate dehydrogenase
   3-Carboxy-2-hydroxy-4-methylpentanoate + NAD+ -> (2S)-2-isopropyl-3-oxosuccinate + H+ + NADH  (cytosol)
   Genes: k141_249_6

39. (2S)-2-isopropyl-3-oxosuccinate decarboxylation (spontaneous)
   (2S)-2-isopropyl-3-oxosuccinate + H+ -> 4-Methyl-2-oxopentanoate + CO2  (cytosol)

40. LL-diaminopimelate aminotransferase, EC 2.6.1.83
   LL-2,6-Diaminoheptanedioate + 2-Oxoglutarate -> L-Glutamate + H2O + H+ + 2,3,4,5-Tetrahydrodipicolinate  (cytosol)
   Genes: k141_28_23

41. L-Histidinol NAD oxidoreductase
   L-Histidinol + NAD+ -> H+ + L-Histidinal + NADH  (cytosol)
   Genes: k141_154_5

42. L-Histidinal NAD oxidoreductase
   H2O + L-Histidinal + NAD+ -> 2 H+ + L-Histidine + NADH  (cytosol)
   Genes: k141_154_5

43. Phosphoribosyl-ATP pyrophosphatase
   H2O + 1-(5-Phosphoribosyl)-ATP -> Diphosphate + 1-(5-Phosphoribosyl)-AMP + H+  (cytosol)
   Genes: k141_233_21

44. 2 oxobutanoyl coa phosphotransacetylation
   2-Methylbutanoyl-CoA + Phosphate -> 2 methylbutanoyl p + CoA  (cytosol)
   Genes: k141_247_52

45. 2 methylbutanoyl p acyl kinase
   2 methylbutanoyl p + ADP -> 2 methyl butanoic acid + ATP  (cytosol)
   Genes: k141_247_51

46. Isovaleryl coa phosphotransacetylation
   Isovaleryl-CoA + Phosphate -> CoA + Isovaleryl phosphate  (cytosol)
   Genes: k141_247_52

47. Isovaleryl p acyl kinase
   ADP + Isovaleryl phosphate -> 3 methylbutanoic acid + ATP  (cytosol)
   Genes: k141_247_51

48. Isobutyryl phosphotransacetylase
   Isobutyryl-CoA + Phosphate -> CoA + Isobutyryl phosphate  (cytosol)
   Genes: k141_247_52

49. Isobutyryl p acyl kinase
   ADP + Isobutyryl phosphate -> 2 methylpropanoic acid + ATP  (cytosol)
   Genes: k141_247_51

50. 2 methylpropanoic acid transport H symport
   2 methylpropanoic acid [cytosol] + H+ [cytosol] <-> 2 methylpropanoic acid [extracellular space] + H+ [extracellular space]

51. Shikimate kinase
   ATP + Shikimate -> ADP + Shikimate 5-phosphate + H+  (cytosol)
   Genes: k141_92_11

52. Phosphoserine:homoserine phosphotransferase
   L-Homoserine + O-Phospho-L-serine -> O-Phospho-L-homoserine + L-Serine  (cytosol)

Genes: k141_186_16, k141_247_51, k141_186_13, k141_209_148, k141_179_42, k141_137_2, k141_129_20, k141_247_75, k141_55_27, k141_28_12, k141_28_13, k141_190_53, k141_41_7, k141_101_46, k141_249_2, k141_249_5, k141_249_6, k141_28_23, k141_154_5, k141_233_21, k141_247_52, k141_92_11

Subsystem: Amino Acid Metabolism